CH13-bin.12 (IdunBurgos/Enrichment_cultures_GEM_analysis): Butanoate metabolism
Organism: an organism or community that the file does not name
5 reactions and 1 gene.
The model file names no subsystems; reactions are grouped by the subsystem or pathway that their identifiers have in BiGG, VMH, KEGG or MetaCyc, so a group may be only a fragment of its pathway.

reaction | equation | compartment | EC | gene rule | PMID
HCO3 equilibration reaction | CO2 + H2O <-> H+ + Bicarbonate | cytosol | 4.2.1.1 | none (spontaneous) | -
Acetoin dehydrogenase | R Acetoin + NAD+ -> Diacetyl + H+ + NADH | cytosol | 1.1.1.303 | - | -
ACTD_1 | Diacetyl + NADH + H+ -> R Acetoin + NAD+ | cytosol | - | gene100 | -
ARSR | R Acetoin <-> S-acetoin | cytosol | - | - | -
SAOR | Diacetyl + NADH + H+ -> S-acetoin + NAD+ | cytosol | - | gene100 | -